Pathway: Glycolysis / Gluconeogenesis - Mesorhizobium sp. J8
KEGG pathway mesj00010
Organism: Mesorhizobium sp. J8 (Prokaryotes > Bacteria > Alphaproteobacteria > Mesorhizobium)
Genes are placed on KEGG's reference pathway by orthology. The organism may not use every step.
Class: Metabolism > Carbohydrate metabolism

Glycolysis is the process of converting glucose into pyruvate and generating small amounts of ATP (energy) and NADH (reducing power). It is a central pathway that produces important precursor metabolites: six-carbon compounds of glucose-6P and fructose-6P and three-carbon compounds of glycerone-P, glyceraldehyde-3P, glycerate-3P, phosphoenolpyruvate, and pyruvate. Acetyl-CoA, another important precursor metabolite, is produced by oxidative decarboxylation of pyruvate. When the enzyme genes of this pathway are examined in completely sequenced genomes, the reaction steps of three-carbon compounds from glycerone-P to pyruvate form a conserved core module, which is found in almost all organisms and which sometimes contains operon structures in bacterial genomes. Gluconeogenesis is a synthesis pathway of glucose from noncarbohydrate precursors. It is essentially a reversal of glycolysis with minor variations of alternative paths.

Glycolysis (Embden-Meyerhof pathway), glucose => pyruvate (module M00001, complete in this genome)
Step 1: alpha-D-Glucose => alpha-D-Glucose 6-phosphate. ATP + alpha-D-Glucose <=> ADP + alpha-D-Glucose 6-phosphate (R01786, EC 2.7.1.2). Catalysed by glucokinase: MJ8_00360. Alternatively: Polyphosphate + alpha-D-Glucose <=> Polyphosphate + alpha-D-Glucose 6-phosphate (R02189, EC 2.7.1.63). Catalysed by polyphosphate glucokinase: MJ8_61870.
Step 2: alpha-D-Glucose 6-phosphate <=> D-Fructose 6-phosphate (R13199, EC 5.3.1.9). Catalysed by glucose-6-phosphate isomerase: MJ8_07210.
Step 3: D-Fructose 6-phosphate => D-Fructose 1,6-bisphosphate. ATP + D-Fructose 6-phosphate <=> ADP + D-Fructose 1,6-bisphosphate (R00756, EC 2.7.1.11). Catalysed by ATP-dependent phosphofructokinase / diphosphate-dependent phosphofructokinase: MJ8_03960.
Step 4: D-Fructose 1,6-bisphosphate <=> Glycerone phosphate + D-Glyceraldehyde 3-phosphate (R01068, EC 4.1.2.13). Catalysed by fructose-bisphosphate aldolase, class I: MJ8_58900; fructose-bisphosphate aldolase, class II: MJ8_17830.
Step 5: Glycerone phosphate <=> D-Glyceraldehyde 3-phosphate. D-Glyceraldehyde 3-phosphate <=> Glycerone phosphate (R01015, EC 5.3.1.1). Catalysed by triosephosphate isomerase (TIM): MJ8_34460.
Step 6: D-Glyceraldehyde 3-phosphate <=> 3-Phospho-D-glyceroyl phosphate. D-Glyceraldehyde 3-phosphate + Orthophosphate + NAD+ <=> 3-Phospho-D-glyceroyl phosphate + NADH + H+ (R01061, EC 1.2.1.12). Catalysed by glyceraldehyde 3-phosphate dehydrogenase (phosphorylating): MJ8_58870.
Step 7: 3-Phospho-D-glyceroyl phosphate <=> 3-Phospho-D-glycerate. ATP + 3-Phospho-D-glycerate <=> ADP + 3-Phospho-D-glyceroyl phosphate (R01512, EC 2.7.2.3). Catalysed by phosphoglycerate kinase: MJ8_58890.
Step 8: 3-Phospho-D-glycerate <=> 2-Phospho-D-glycerate. 2-Phospho-D-glycerate <=> 3-Phospho-D-glycerate (R01518, EC 5.4.2.11). Catalysed by 2,3-bisphosphoglycerate-dependent phosphoglycerate mutase: MJ8_00330.
Step 9: 2-Phospho-D-glycerate <=> Phosphoenolpyruvate. 2-Phospho-D-glycerate <=> Phosphoenolpyruvate + H2O (R00658, EC 4.2.1.11). Catalysed by enolase 1/2/3: MJ8_33340.
Step 10: Phosphoenolpyruvate => Pyruvate. ATP + Pyruvate <=> ADP + Phosphoenolpyruvate (R00200, EC 2.7.1.40). Catalysed by pyruvate kinase: MJ8_59310.

Gluconeogenesis, oxaloacetate => fructose-6P (module M00003, complete in this genome)
Step 1: Oxaloacetate => Phosphoenolpyruvate. ATP + Oxaloacetate <=> ADP + Phosphoenolpyruvate + CO2 (R00341, EC 4.1.1.49). Catalysed by phosphoenolpyruvate carboxykinase (ATP): MJ8_02330.
Step 2: Phosphoenolpyruvate <=> 2-Phospho-D-glycerate. Reaction R00658 (MJ8_33340), as in step 9 of module M00001.
Step 3: 2-Phospho-D-glycerate <=> 3-Phospho-D-glycerate. Reaction R01518 (MJ8_00330), as in step 8 of module M00001.
Step 4: 3-Phospho-D-glycerate <=> 3-Phospho-D-glyceroyl phosphate. Reaction R01512 (MJ8_58890), as in step 7 of module M00001.
Step 5: 3-Phospho-D-glyceroyl phosphate <=> D-Glyceraldehyde 3-phosphate. Reaction R01061 (MJ8_58870), as in step 6 of module M00001.
Step 6: D-Glyceraldehyde 3-phosphate <=> Glycerone phosphate. Reaction R01015 (MJ8_34460), as in step 5 of module M00001.
Step 7: Glycerone phosphate + D-Glyceraldehyde 3-phosphate <=> D-Fructose 1,6-bisphosphate. Reaction R01068 (MJ8_58900, MJ8_17830), as in step 4 of module M00001.
Step 8: D-Fructose 1,6-bisphosphate => D-Fructose 6-phosphate. D-Fructose 1,6-bisphosphate + H2O <=> D-Fructose 6-phosphate + Orthophosphate (R00762, EC 3.1.3.11). Catalysed by fructose-1,6-bisphosphatase II / sedoheptulose-1,7-bisphosphatase: MJ8_38410.

Pyruvate oxidation, pyruvate => acetyl-CoA (module M00307, complete in this genome)
Step 1: Pyruvate + Thiamin diphosphate => 2-(alpha-Hydroxyethyl)thiamine diphosphate. Pyruvate + Thiamin diphosphate <=> 2-(alpha-Hydroxyethyl)thiamine diphosphate + CO2 (R00014, EC 1.2.4.1). Catalysed by pyruvate dehydrogenase E1 component subunit alpha: MJ8_33360; pyruvate dehydrogenase E1 component subunit beta: MJ8_33370; pyruvate dehydrogenase E1 component: MJ8_48470.
Step 2: 2-(alpha-Hydroxyethyl)thiamine diphosphate + Enzyme N6-(lipoyl)lysine <=> [Dihydrolipoyllysine-residue acetyltransferase] S-acetyldihydrolipoyllysine + Thiamin diphosphate (R03270, EC 1.2.4.1). Catalysed by pyruvate dehydrogenase E1 component subunit alpha: MJ8_33360; pyruvate dehydrogenase E1 component subunit beta: MJ8_33370; pyruvate dehydrogenase E1 component: MJ8_48470.
Step 3: [Dihydrolipoyllysine-residue acetyltransferase] S-acetyldihydrolipoyllysine <=> Acetyl-CoA + Enzyme N6-(dihydrolipoyl)lysine. Acetyl-CoA + Enzyme N6-(dihydrolipoyl)lysine <=> CoA + [Dihydrolipoyllysine-residue acetyltransferase] S-acetyldihydrolipoyllysine (R02569, EC 2.3.1.12). Catalysed by pyruvate dehydrogenase E2 component (dihydrolipoyllysine-residue acetyltransferase): MJ8_31430, MJ8_33380.
* Alternative to steps 1-3: Pyruvate => Acetyl-CoA. Pyruvate + CoA + NAD+ <=> Acetyl-CoA + CO2 + NADH + H+ (R00209, EC 1.2.1.104). Catalysed by pyruvate dehydrogenase E1 component subunit alpha: MJ8_33360; pyruvate dehydrogenase E1 component subunit beta: MJ8_33370; pyruvate dehydrogenase E1 component: MJ8_48470; dihydrolipoyl dehydrogenase: MJ8_33400, MJ8_62510, MJ8_63710; pyruvate dehydrogenase E2 component (dihydrolipoyllysine-residue acetyltransferase): MJ8_31430, MJ8_33380.
Step 4: Enzyme N6-(dihydrolipoyl)lysine <=> Enzyme N6-(lipoyl)lysine. Enzyme N6-(dihydrolipoyl)lysine + NAD+ <=> Enzyme N6-(lipoyl)lysine + NADH + H+ (R07618, EC 1.8.1.4). Catalysed by dihydrolipoyl dehydrogenase: MJ8_33400, MJ8_62510, MJ8_63710.

Further reactions
* alpha-D-Glucose <=> beta-D-Glucose (R01602, EC 5.1.3.3). Catalysed by aldose 1-epimerase: MJ8_25260, MJ8_39840.
* beta-D-Glucose => beta-D-Glucose 6-phosphate. ATP + beta-D-Glucose <=> ADP + beta-D-Glucose 6-phosphate (R01600, EC 2.7.1.2). Catalysed by glucokinase: MJ8_00360.
* beta-D-Glucose => beta-D-Glucose 6-phosphate. Polyphosphate + beta-D-Glucose <=> Polyphosphate + beta-D-Glucose 6-phosphate (R02187, EC 2.7.1.63). Catalysed by polyphosphate glucokinase: MJ8_61870.
* alpha-D-Glucose 6-phosphate <=> beta-D-Glucose 6-phosphate (R02739, EC 5.3.1.9). Catalysed by glucose-6-phosphate isomerase: MJ8_07210.
* alpha-D-Glucose 6-phosphate <=> beta-D-Fructose 6-phosphate (R02740, EC 5.3.1.9). Catalysed by glucose-6-phosphate isomerase: MJ8_07210.
* D-Fructose 6-phosphate <=> D-Fructose 1,6-bisphosphate. Diphosphate + D-Fructose 6-phosphate <=> Orthophosphate + D-Fructose 1,6-bisphosphate (R00764, EC 2.7.1.90). Catalysed by ATP-dependent phosphofructokinase / diphosphate-dependent phosphofructokinase: MJ8_03960.
* Pyruvate <=> Phosphoenolpyruvate. ATP + Pyruvate + Orthophosphate <=> AMP + Phosphoenolpyruvate + Diphosphate (R00206, EC 2.7.9.1). Catalysed by pyruvate, orthophosphate dikinase: MJ8_19900.
* Acetate => Acetyl-CoA. ATP + Acetate + CoA <=> AMP + Diphosphate + Acetyl-CoA (R00235, EC 6.2.1.1). Catalysed by acetyl-CoA synthetase: MJ8_23880, MJ8_61050.
* Acetaldehyde <=> Acetate. Acetaldehyde + NAD+ + H2O <=> Acetate + NADH + H+ (R00710, EC 1.2.1.3). Catalysed by aldehyde dehydrogenase (NAD+): MJ8_03620, MJ8_28980, MJ8_44660, MJ8_57780.
* Ethanol <=> Acetaldehyde. Ethanol + NAD+ <=> Acetaldehyde + NADH + H+ (R00754, EC 1.1.1.1). Catalysed by alcohol dehydrogenase: MJ8_39620; S-(hydroxymethyl)glutathione dehydrogenase / alcohol dehydrogenase: MJ8_37980, MJ8_44990; alcohol dehydrogenase, propanol-preferring: MJ8_39620, MJ8_46200.
* D-Glucose 1-phosphate <=> alpha-D-Glucose 6-phosphate (R00959, EC 5.4.2.2). Catalysed by phosphoglucomutase: MJ8_20320.

Compounds on the reference map, across all species
Pyruvate; Acetyl-CoA; D-Glucose; Acetate; Oxaloacetate; Thiamin diphosphate; Phosphoenolpyruvate; Acetaldehyde; D-Fructose 6-phosphate; D-Glucose 1-phosphate; Glycerone phosphate; D-Glyceraldehyde 3-phosphate; (S)-Lactate; 3-Phospho-D-glycerate; beta-D-Glucose; 3-Phospho-D-glyceroyl phosphate; alpha-D-Glucose; D-Fructose 1,6-bisphosphate; Ethanol; 2-Phospho-D-glycerate; alpha-D-Glucose 6-phosphate; 2,3-Bisphospho-D-glycerate; beta-D-Glucose 6-phosphate; Salicin; 2-(alpha-Hydroxyethyl)thiamine diphosphate; Arbutin; Arbutin 6-phosphate; Salicin 6-phosphate; Enzyme N6-(lipoyl)lysine; Enzyme N6-(dihydrolipoyl)lysine; [Dihydrolipoyllysine-residue acetyltransferase] S-acetyldihydrolipoyllysine

Modules complete in this genome
* Glycolysis, core module involving three-carbon compounds (M00002)
* Gluconeogenesis, oxaloacetate => fructose-6P (M00003)
* Glycolysis (Embden-Meyerhof pathway), glucose => pyruvate (M00001)
* Pyruvate oxidation, pyruvate => acetyl-CoA (M00307)

Related pathways
* Citrate cycle (TCA cycle); Pentose phosphate pathway; Starch and sucrose metabolism; Pyruvate metabolism; Propanoate metabolism; Carbon fixation by Calvin cycle
